beta-Alanine Metabolism (SMP0427424)

Organism: Campylobacter jejuni subsp. jejuni M1
Category: Metabolite Pathway / Metabolic
Propagated by homology from SMP0000915

Description:
Beta-Alanine metabolism starts as a product of aspartate metabolism. Aspartate is decarboxylated by aspartate 1-decarboxylase, releasing carbon dioxide and beta-alanine. Beta-Alanine is then metabolized through a pantothenate synthease resulting in pantothenic acid. Pantothenic acid then undergoes phosphorylation through an ATP-driven pantothenate kinase, resulting in D-4-phosphopantothenate. Pantothenate, vitamin B5, is a precursor for synthesis of 4'-phosphopantetheine moiety of coenzyme A and acyl carrier protein. Plants and microorganisms can synthesize pantothenate de novo, but animals must obtain it from diet. Enzymes of beta-alanine metabolism are targets for anti-microbial drugs.